EMBL GEMs Prevotella amnii DSM 23384 JCM 14753: Butanoate metabolism
Organism: Prevotella amnii DSM 23384 JCM 14753
3 reactions and 2 genes.
The model file names no subsystems; reactions are grouped by the subsystem or pathway that their identifiers have in BiGG, VMH, KEGG or MetaCyc, so a group may be only a fragment of its pathway.

1. Butyrate kinase (BUTKr), EC 2.7.2.7
   ATP + Butyrate (n-C4:0) -> ADP + Butanoyl phosphate  (cytosol)
   Genes: WP_019036372.1

2. Phosphate butyryltransferase (PBUTT), EC 2.3.1.19
   Butanoyl-CoA + Phosphate <-> CoA + Butanoyl phosphate  (cytosol)
   Genes: WP_008451246.1

3. HCO3 equilibration reaction (HCO3E), EC 4.2.1.1
   CO2 + H2O <-> H+ + Bicarbonate  (cytosol)
   Genes: none (spontaneous)

Genes: WP_019036372.1, WP_008451246.1